568814.3 (emmamglass/PATHGENN): Phenylalanine, tyrosine and tryptophan biosynthesis
Organism: Streptococcus suis BM407
16 reactions and 24 genes.
The model file names no subsystems; reactions are grouped by the subsystem or pathway that their identifiers have in BiGG, VMH, KEGG or MetaCyc, so a group may be only a fragment of its pathway.
The model names genes by KEGG entries, such as eae:EAE_01295. These are probably homologs, not this organism's own genes.

1. L-Arogenate hydro-lyase (decarboxylating) (rxn19253_c), EC 4.2.1.51, 4.2.1.91
   Pretyrosine + H+ → CO2 + L-Phenylalanine + H2O  (cytosol)
   Genes: eae:EAE_01295 or ssb:SSUBM407_1262 or same:SAMCFNEI73_pC1050 or ful:C4N20_13790 or ncb:C0V82_24565 or vsa:VSAL_I1534 or pru:PRU_0284 or cace:CACET_c30780 or mhad:B586_04145

2. Shikimate 5-Dehydrogenase (rxn27110_c), EC 1.1.1.25, 1.1.1.282
   Shikimate + NADP ⇌ 3-Dehydroshikimate + NADPH + H+  (cytosol)
   Genes: cap:CLDAP_13020 or ssb:SSUBM407_0701

3. 3-DEHYDROQUINATE-DEHYDRATASE-RXN (rxn30580_c), EC 4.2.1.10
   5-Dehydroquinate ⇌ H2O + 3-Dehydroshikimate  (cytosol)
   Genes: ssb:SSUBM407_0689

4. ATP:shikimate 3-phosphotransferase (rxn38710_c), EC 2.7.1.71
   ATP + Shikimate ⇌ 3-phosphoshikimate + ADP + H+  (cytosol)
   Genes: ssb:SSUBM407_1263

5. 3-Phosphoshikimate 1-Carboxyvinyltransferase (rxn33166_c), EC 2.5.1.19
   Phosphoenolpyruvate + 3-phosphoshikimate → 5-O--1-Carboxyvinyl-3-phosphoshikimate + Phosphate  (cytosol)
   Genes: ssb:SSUBM407_1264

6. Chorismate Synthase (rxn32460_c), EC 4.2.3.5
   5-O--1-Carboxyvinyl-3-phosphoshikimate → Phosphate + Chorismate  (cytosol)
   Genes: ssb:SSUBM407_0690

7. ANS (rxn38043_c), EC 4.1.3.27
   Chorismate + L-Glutamine → Pyruvate + L-Glutamate + H+ + Anthranilate  (cytosol)
   Genes: sen:SACE_5354

8. ANPRT (rxn38274_c), EC 2.4.2.18
   Anthranilate + PRPP → N-5-phosphoribosyl-anthranilate + PPi + H+  (cytosol)
   Genes: daa:AKL17_1428

9. Pra Isomerase (rxn28082_c), EC 5.3.1.24
   N-5-phosphoribosyl-anthranilate ⇌ 1-(2-carboxyphenylamino)-1-deoxyribulose 5-phosphate  (cytosol)
   Genes: llj:LG36_0914

10. Chorismate Pyruvate-Lyase (Amino-Accepting; Anthranilate-Forming) (rxn32242_c), EC 4.1.3.27
   NH3 + Chorismate → H2O + Pyruvate + H+ + Anthranilate  (cytosol)
   Genes: sen:SACE_5354

11. Chorismate Mutase (rxn33299_c), EC 5.4.99.5
   Chorismate → Prephenate  (cytosol)
   Genes: ssb:SSUBM407_1430

12. Prephenate Dehydratase (rxn33346_c), EC 4.2.1.51, 4.2.1.91
   Prephenate + H+ → Phenylpyruvate + H2O + CO2  (cytosol)
   Genes: eae:EAE_01295 or ssb:SSUBM407_1262 or same:SAMCFNEI73_pC1050 or ful:C4N20_13790 or ncb:C0V82_24565 or vsa:VSAL_I1534 or pru:PRU_0284 or cace:CACET_c30780 or mhad:B586_04145

13. Prephenate Dehydrogenase (rxn33078_c), EC 1.3.1.12
   NAD + Prephenate → NADH + CO2 + p-hydroxyphenylpyruvate  (cytosol)
   Genes: ssb:SSUBM407_0691

14. L-arogenate:2-oxoglutarate aminotransferase (rxn37694_c), EC 2.6.1.57, 2.6.1.78
   Oxaloacetate + Pretyrosine ⇌ L-Aspartate + Prephenate  (cytosol)
   Genes: mdv:C5Q96_00430

15. Dahpsyn-Rxn.N (rxn38069_c), EC 2.5.1.54, 4.1.2.15
   H2O + Phosphoenolpyruvate + D-Erythrose4-phosphate → DAHP + Phosphate  (cytosol)
   Genes: ssb:SSUBM407_0702 or ssb:SSUBM407_0703

16. 3-Dehydroquinate-Synthase-Rxn.D (rxn32559_c), EC 4.2.3.4
   DAHP → Phosphate + 5-Dehydroquinate  (cytosol)
   Genes: ssb:SSUBM407_0700